One subsystem of JX_bin_26_pep (JianfengLiu1/Biohydrogen_GEMs_iMeta), a genome-scale metabolic model of an organism or community that the file does not name: 4 reactions.
The model file names no subsystems; reactions are grouped by the subsystem or pathway that their identifiers have in BiGG, VMH, KEGG or MetaCyc, so a group may be only a fragment of its pathway.

reaction | equation | compartment | EC | gene rule | PMID
Hydroxymethylglutaryl CoA reductase | R Mevalonate + CoA + 2 NADP+ ⇌ Hydroxymethylglutaryl CoA + 2 H+ + 2 NADPH | cytosol | 1.1.1.34 | - | -
Mevalonate kinase  atp | ATP + R Mevalonate → R 5 Phosphomevalonate + ADP + H+ | cytosol | 2.7.1.36 | - | -
Phosphomevalonate kinase | R 5 Phosphomevalonate + ATP → R 5 Diphosphomevalonate + ADP | cytosol | 2.7.4.2 | - | -
Diphosphomevalonate decarboxylase | R 5 Diphosphomevalonate + ATP → ADP + CO2 + Isopentenyl diphosphate + Phosphate | cytosol | 4.1.1.33 | - | -

Subsystem: Sterol Biosynthesis